One subsystem of cleaned_model (Sami990/Methanogens), a genome-scale metabolic model of an organism or community that the file does not name: 566 reactions and 415 genes (part 4 of 6).

274. 2-acetolactate pyruvate-lyase (carboxylating), EC 2.2.1.6
   Thiamin diphosphate; Thiamine diphosphate; Thiamin pyrophosphate; TPP; ThPP + 2-Acetolactate; 2-Hydroxy-2-methyl-3-oxobutanoic acid <-> Pyruvate; Pyruvic acid; 2-Oxopropanoate; 2-Oxopropanoic acid; Pyroracemic acid + 2-(alpha-Hydroxyethyl)thiamine diphosphate; 2-Hydroxyethyl-ThPP  (cytosol)
   Genes: mcj:MCON_0410 or mcj:MCON_0411

275. (S)-2-acetolactate pyruvate-lyase (carboxylating), EC 2.2.1.6
   Thiamin diphosphate; Thiamine diphosphate; Thiamin pyrophosphate; TPP; ThPP + (S)-2-Acetolactate; (S)-2-Hydroxy-2-methyl-3-oxobutanoate; (2S)-2-Hydroxy-2-methyl-3-oxobutanoate; (2S)-2-Hydroxy-2-methyl-3-oxobutanoic acid <-> Pyruvate; Pyruvic acid; 2-Oxopropanoate; 2-Oxopropanoic acid; Pyroracemic acid + 2-(alpha-Hydroxyethyl)thiamine diphosphate; 2-Hydroxyethyl-ThPP  (cytosol)
   Genes: mcj:MCON_0410 or mcj:MCON_0411

276. Name not available. KEGG ID: R07399, EC 2.3.3.21
   H2O; Water + Pyruvate; Pyruvic acid; 2-Oxopropanoate; 2-Oxopropanoic acid; Pyroracemic acid + Acetyl-CoA; Acetyl coenzyme A <-> CoA; Coenzyme A; CoA-SH + (R)-2-Methylmalate; (R)-2-Methylmalic acid; (R)-Citramalate; (R)-Citramalic acid; (R)-alpha-Hydroxypyrotartaric acid; D-Citramalate; D-Citramalic acid; D-alpha-Hydroxypyrotartaric acid; (2R)-2-Hydroxy-2-methylbutanedioate  (cytosol)
   Genes: mcj:MCON_0409

277. acetyl-CoA:acetyl-CoA C-acetyltransferase, EC 2.3.1.9, 2.3.1.16
   2 Acetyl-CoA; Acetyl coenzyme A <-> CoA; Coenzyme A; CoA-SH + Acetoacetyl-CoA; Acetoacetyl coenzyme A; 3-Acetoacetyl-CoA  (cytosol)
   Genes: mcj:MCON_1082

278. acetyl-CoA:L-glutamate N-acetyltransferase, EC 2.3.1.1
   Acetyl-CoA; Acetyl coenzyme A + L-Glutamate; L-Glutamic acid; L-Glutaminic acid; Glutamate <-> CoA; Coenzyme A; CoA-SH + N-Acetyl-L-glutamate; N-Acetyl-L-glutamic acid  (cytosol)
   Genes: mcj:MCON_1455

279. acetyl-CoA:propanoyl-CoA 2-C-acetyltransferase;; 2-methylacetoacetyl-CoA thiolase, EC 2.3.1.9, 2.3.1.16
   Acetyl-CoA; Acetyl coenzyme A + Propanoyl-CoA; Propionyl-CoA; Propionyl coenzyme A <-> CoA; Coenzyme A; CoA-SH + 2-Methylacetoacetyl-CoA; 2-Methyl-3-acetoacetyl-CoA  (cytosol)
   Genes: mcj:MCON_1082

280. butanoyl-CoA:acetyl-CoA C-butanoyltransferase, EC 2.3.1.9, 2.3.1.16
   Acetyl-CoA; Acetyl coenzyme A + Butanoyl-CoA; Butyryl-CoA <-> CoA; Coenzyme A; CoA-SH + 3-Oxohexanoyl-CoA; 3-Ketohexanoyl-CoA  (cytosol)
   Genes: mcj:MCON_1082

281. acetyl-CoA:3-methyl-2-oxobutanoate C-acetyltransferase (thioester-hydrolysing, carboxymethyl-forming);; 3-carboxy-3-hydroxy-4-methylpentanoate 3-methyl-2-oxobutanoate-lyase (CoA-acetylating), EC 2.3.3.13
   CoA; Coenzyme A; CoA-SH + alpha-Isopropylmalate; (2S)-2-Isopropylmalate; (2S)-2-Hydroxy-2-isopropylsuccinic acid; 2-Isopropylmalic acid; 3-Carboxy-3-hydroxy-4-methylpentanoate; 3-Carboxy-3-hydroxyisocaproate; (2S)-2-Isopropylmalic acid <-> H2O; Water + Acetyl-CoA; Acetyl coenzyme A + 3-Methyl-2-oxobutanoic acid; 3-Methyl-2-oxobutyric acid; 3-Methyl-2-oxobutanoate; 2-Oxo-3-methylbutanoate; 2-Oxoisovalerate; 2-Oxoisopentanoate; alpha-Ketovaline; 2-Ketovaline; 2-Keto-3-methylbutyric acid; alpha-Ketoisovalerate  (cytosol)
   Genes: mcj:MCON_2483

282. sn-glycero-3-phosphocholine glycerophosphohydrolase, EC 3.1.4.2, 3.1.4.46
   H2O; Water + sn-Glycero-3-phosphocholine; Glycerophosphocholine <-> sn-Glycerol 3-phosphate; Glycerophosphoric acid; D-Glycerol 1-phosphate + Choline; Bilineurine  (cytosol)
   Genes: mcj:MCON_0572

283. sn-glycero-3-phosphoethanolamine glycerophosphohydrolase, EC 3.1.4.2, 3.1.4.46
   H2O; Water + sn-Glycero-3-phosphoethanolamine; Glycerophosphoethanolamine <-> sn-Glycerol 3-phosphate; Glycerophosphoric acid; D-Glycerol 1-phosphate + Ethanolamine; Aminoethanol; 2-Hydroxyethylamine  (cytosol)
   Genes: mcj:MCON_0572

284. (S)-malate hydro-lyase (fumarate-forming), EC 4.2.1.2
   (S)-Malate; L-Malate; L-Apple acid; L-Malic acid; L-2-Hydroxybutanedioic acid; Malate; Malic acid <-> H2O; Water + Fumarate; Fumaric acid; trans-Butenedioic acid  (cytosol)
   Genes: mcj:MCON_2973 or mcj:MCON_2974

285. IMP 1,2-hydrolase (decyclizing), EC 3.5.4.10
   H2O; Water + IMP; Inosinic acid; Inosine monophosphate; Inosine 5'-monophosphate; Inosine 5'-phosphate; 5'-Inosinate; 5'-Inosinic acid; 5'-Inosine monophosphate; 5'-IMP <-> 1-(5'-Phosphoribosyl)-5-formamido-4-imidazolecarboxamide; 5'-Phosphoribosyl-5-formamido-4-imidazolecarboxamide; 5-Formamido-1-(5-phosphoribosyl)imidazole-4-carboxamide; 5-Formamido-1-(5-phospho-D-ribosyl)imidazole-4-carboxamide; FAICAR  (cytosol)
   Genes: mcj:MCON_1471 or mcj:MCON_1368

286. 10-formyltetrahydrofolate:5'-phosphoribosyl-5-amino-4-imidazolecarboxamide formyltransferase, EC 2.1.2.3
   10-Formyltetrahydrofolate; 10-Formyl-THF + 1-(5'-Phosphoribosyl)-5-amino-4-imidazolecarboxamide; 5'-Phosphoribosyl-5-amino-4-imidazolecarboxamide; 5'-Phospho-ribosyl-5-amino-4-imidazole carboxamide; AICAR; 5-Aminoimidazole-4-carboxamide ribotide; 5-Phosphoribosyl-4-carbamoyl-5-aminoimidazole; 5-Amino-1-(5-phospho-D-ribosyl)imidazole-4-carboxamide; 5-Amino-1-(5-phospho-beta-D-ribosyl)imidazole-4-carboxamide <-> Tetrahydrofolate; 5,6,7,8-Tetrahydrofolate; Tetrahydrofolic acid; THF; (6S)-Tetrahydrofolate; (6S)-Tetrahydrofolic acid; (6S)-THFA + 1-(5'-Phosphoribosyl)-5-formamido-4-imidazolecarboxamide; 5'-Phosphoribosyl-5-formamido-4-imidazolecarboxamide; 5-Formamido-1-(5-phosphoribosyl)imidazole-4-carboxamide; 5-Formamido-1-(5-phospho-D-ribosyl)imidazole-4-carboxamide; FAICAR  (cytosol)
   Genes: mcj:MCON_1368

287. 10-formyltetrahydrofolate:5'-phosphoribosylglycinamide formyltransferase, EC 2.1.2.2
   10-Formyltetrahydrofolate; 10-Formyl-THF + 5'-Phosphoribosylglycinamide; GAR; N1-(5-Phospho-D-ribosyl)glycinamide; Glycinamide ribonucleotide; N1-(5-Phospho-beta-D-ribosyl)glycinamide <-> Tetrahydrofolate; 5,6,7,8-Tetrahydrofolate; Tetrahydrofolic acid; THF; (6S)-Tetrahydrofolate; (6S)-Tetrahydrofolic acid; (6S)-THFA + 5'-Phosphoribosyl-N-formylglycinamide; N-Formyl-GAR; N-Formylglycinamide ribonucleotide; N2-Formyl-N1-(5-phospho-D-ribosyl)glycinamide; N2-Formyl-N1-(5-phospho-beta-D-ribosyl)glycinamide  (cytosol)
   Genes: mcj:MCON_2025

288. Name not available. KEGG ID: R04326, EC 2.1.2.2
   H2O; Water + 5,10-Methenyltetrahydrofolate + 5'-Phosphoribosylglycinamide; GAR; N1-(5-Phospho-D-ribosyl)glycinamide; Glycinamide ribonucleotide; N1-(5-Phospho-beta-D-ribosyl)glycinamide <-> Tetrahydrofolate; 5,6,7,8-Tetrahydrofolate; Tetrahydrofolic acid; THF; (6S)-Tetrahydrofolate; (6S)-Tetrahydrofolic acid; (6S)-THFA + 5'-Phosphoribosyl-N-formylglycinamide; N-Formyl-GAR; N-Formylglycinamide ribonucleotide; N2-Formyl-N1-(5-phospho-D-ribosyl)glycinamide; N2-Formyl-N1-(5-phospho-beta-D-ribosyl)glycinamide  (cytosol)
   Genes: mcj:MCON_2025

289. Name not available. KEGG ID: R10243, EC 2.1.1.258, 2.3.1.169
   Acetyl-CoA; Acetyl coenzyme A + Tetrahydrofolate; 5,6,7,8-Tetrahydrofolate; Tetrahydrofolic acid; THF; (6S)-Tetrahydrofolate; (6S)-Tetrahydrofolic acid; (6S)-THFA <-> CoA; Coenzyme A; CoA-SH + CO; Carbon monoxide + 5-Methyltetrahydrofolate  (cytosol)
   Genes: mcj:MCON_1942 or mcj:MCON_1330

290. palmitoyl-CoA hydrolase, EC 3.1.2.2, 3.1.2.22, 3.1.2.-
   H2O; Water + Palmitoyl-CoA; Hexadecanoyl-CoA <-> CoA; Coenzyme A; CoA-SH + Hexadecanoic acid; Hexadecanoate; Hexadecylic acid; Palmitic acid; Palmitate; Cetylic acid  (cytosol)
   Genes: mcj:MCON_1799

291. acetyl-CoA:acetoacetyl-CoA C-acetyltransferase (thioester-hydrolysing, carboxymethyl-forming), EC 2.3.3.10
   CoA; Coenzyme A; CoA-SH + (S)-3-Hydroxy-3-methylglutaryl-CoA; Hydroxymethylglutaryl-CoA; Hydroxymethylglutaroyl coenzyme A; HMG-CoA; 3-Hydroxy-3-methylglutaryl-CoA <-> H2O; Water + Acetyl-CoA; Acetyl coenzyme A + Acetoacetyl-CoA; Acetoacetyl coenzyme A; 3-Acetoacetyl-CoA  (cytosol)
   Genes: mcj:MCON_3359 or mcj:MCON_1081

292. 2,3-dihydroxy-3-methylbutanoate hydro-lyase, EC 4.2.1.9
   2,3-Dihydroxy-3-methylbutanoate; 2,3-Dihydroxy-isovalerate; 2,3-Dihydroxy-isovaleric acid <-> H2O; Water + 3-Methyl-2-oxobutanoic acid; 3-Methyl-2-oxobutyric acid; 3-Methyl-2-oxobutanoate; 2-Oxo-3-methylbutanoate; 2-Oxoisovalerate; 2-Oxoisopentanoate; alpha-Ketovaline; 2-Ketovaline; 2-Keto-3-methylbutyric acid; alpha-Ketoisovalerate  (cytosol)
   Genes: mcj:MCON_1149

293. phenyl acetate acetylhydrolase, EC 3.1.1.2
   Acetate; Acetic acid; Ethanoic acid + Phenol; Benzenol; Hydroxybenzene; Phenic acid; Phenylic acid <-> H2O; Water + Phenyl acetate; Acetylphenol; Acetic acid,phenyl ester  (cytosol)
   Genes: mcj:MCON_1799

294. prephenate hydro-lyase (decarboxylating; phenylpyruvate-forming), EC 4.2.1.51, 4.2.1.91
   Prephenate; Prephenic acid <-> H2O; Water + CO2; Carbon dioxide + Phenylpyruvate; Phenylpyruvic acid; alpha-Ketohydrocinnamic acid; keto-Phenylpyruvate; 3-Phenyl-2-oxopropanoate; 2-Oxo-3-phenylpropanoate  (cytosol)
   Genes: mcj:MCON_2639

295. 5,10-methenyltetrahydrofolate 5-hydrolase (decyclizing), EC 3.5.4.9
   H2O; Water + 5,10-Methenyltetrahydrofolate <-> H+; Hydron + 10-Formyltetrahydrofolate; 10-Formyl-THF  (cytosol)
   Genes: mcj:MCON_0224

296. superoxide:superoxide oxidoreductase, EC 1.15.1.1
   2 H+; Hydron + 2 Superoxide; O2.-; Superoxide anion; O2- <-> Oxygen; O2 + Hydrogen peroxide; H2O2; Oxydol  (cytosol)
   Genes: mcj:MCON_2612

297. Name not available. KEGG ID: R02670, EC 1.11.1.6, 1.11.1.21
   4 Oxygen; O2 + 2 3-Hydroxyanthranilate; 3-Hydroxyanthranilic acid <-> 2 Hydrogen peroxide; H2O2; Oxydol + 2 H+; Hydron + 2 Superoxide; O2.-; Superoxide anion; O2- + Cinnavalininate; Cinnabarinic acid  (cytosol)
   Genes: mcj:MCON_0161

298. Name not available. KEGG ID: R13251, EC 1.16.3.2
   4 H2O; Water + Oxygen; O2 + 2 Fe2+; Fe(II); Ferrous ion; Iron(2+) <-> Hydrogen peroxide; H2O2; Oxydol + 4 H+; Hydron + 2 Iron(III) oxide-hydroxide; [FeO(OH)]  (cytosol)
   Genes: mcj:MCON_2661

299. Name not available. KEGG ID: R13252, EC 1.16.3.2
   2 H2O; Water + Hydrogen peroxide; H2O2; Oxydol + 2 Fe2+; Fe(II); Ferrous ion; Iron(2+) <-> 4 H+; Hydron + 2 Iron(III) oxide-hydroxide; [FeO(OH)]  (cytosol)
   Genes: mcj:MCON_2661

300. 5,10-methenyltetrahydromethanopterin 10-hydrolase (decyclizing), EC 3.5.4.27
   H2O; Water + 5,10-Methenyltetrahydromethanopterin; 5,10-Methenyl-5,6,7,8-tetrahydromethanopterin; N5,N10-Methenyltetrahydromethanopterin <-> H+; Hydron + 5-Formyl-5,6,7,8-tetrahydromethanopterin; 5-Formyl-H4MPT  (cytosol)
   Genes: mcj:MCON_1290

301. S-adenosyl-L-methionine:precorrin-4 C20-methyltransferase, EC 2.1.1.130
   S-Adenosyl-L-methionine; S-Adenosylmethionine; AdoMet; SAM + Precorrin 2; Dihydrosirohydrochlorin <-> S-Adenosyl-L-homocysteine; S-Adenosylhomocysteine + H+; Hydron + Precorrin 3A  (cytosol)
   Genes: mcj:MCON_1684

302. S-adenosyl-L-methionine:uroporphyrinogen-III C-methyltransferase, EC 2.1.1.107
   2 S-Adenosyl-L-methionine; S-Adenosylmethionine; AdoMet; SAM + Uroporphyrinogen III <-> 2 S-Adenosyl-L-homocysteine; S-Adenosylhomocysteine + Precorrin 2; Dihydrosirohydrochlorin  (cytosol)
   Genes: mcj:MCON_0901

303. S-adenosyl-L-methionine:uroporphyrin-III C-methyltransferase, EC 2.1.1.107
   2 S-Adenosyl-L-methionine; S-Adenosylmethionine; AdoMet; SAM + Uroporphyrin III <-> 2 S-Adenosyl-L-homocysteine; S-Adenosylhomocysteine + Sirohydrochlorin  (cytosol)
   Genes: mcj:MCON_0901

304. S-adenosyl-L-methionine:precorrin-3B C17-methyltransferase, EC 2.1.1.131
   S-Adenosyl-L-methionine; S-Adenosylmethionine; AdoMet; SAM + Precorrin 3B <-> S-Adenosyl-L-homocysteine; S-Adenosylhomocysteine + Precorrin 4  (cytosol)
   Genes: mcj:MCON_1681

305. S-adenosyl-L-methionine:precorrin-4 C11 methyltransferase, EC 2.1.1.133
   S-Adenosyl-L-methionine; S-Adenosylmethionine; AdoMet; SAM + Precorrin 4 <-> S-Adenosyl-L-homocysteine; S-Adenosylhomocysteine + Precorrin 5  (cytosol)
   Genes: mcj:MCON_1683

306. S-adenosyl-L-methionine:cobalt-factor-II C20-methyltransferase, EC 2.1.1.151
   S-Adenosyl-L-methionine; S-Adenosylmethionine; AdoMet; SAM + Cobalt-sirohydrochlorin; Cobalt-factor II <-> S-Adenosyl-L-homocysteine; S-Adenosylhomocysteine + Cobalt-factor III  (cytosol)
   Genes: mcj:MCON_1684

307. Name not available. KEGG ID: R05809, EC 2.1.1.131
   S-Adenosyl-L-methionine; S-Adenosylmethionine; AdoMet; SAM + Cobalt-precorrin 3 <-> S-Adenosyl-L-homocysteine; S-Adenosylhomocysteine + Cobalt-precorrin 4  (cytosol)
   Genes: mcj:MCON_1681

308. cobalt-precorrin-4 methyltransferase, EC 2.1.1.271
   S-Adenosyl-L-methionine; S-Adenosylmethionine; AdoMet; SAM + Cobalt-precorrin 4 <-> S-Adenosyl-L-homocysteine; S-Adenosylhomocysteine + Cobalt-precorrin 5A  (cytosol)
   Genes: mcj:MCON_1683

309. S-adenosyl-L-methionine:uroporphyrinogen-III C-methyltransferase, EC 2.1.1.107
   S-Adenosyl-L-methionine; S-Adenosylmethionine; AdoMet; SAM + Uroporphyrinogen III <-> S-Adenosyl-L-homocysteine; S-Adenosylhomocysteine + Precorrin 1  (cytosol)
   Genes: mcj:MCON_0901

310. S-adenosyl-L-methionine:precorrin-1 C-methyltransferase, EC 2.1.1.107
   S-Adenosyl-L-methionine; S-Adenosylmethionine; AdoMet; SAM + Precorrin 1 <-> S-Adenosyl-L-homocysteine; S-Adenosylhomocysteine + Precorrin 2; Dihydrosirohydrochlorin  (cytosol)
   Genes: mcj:MCON_0901

311. S-adenosyl-L-methionine:cobalt-precorrin-5B (C1)-methyltransferase, EC 2.1.1.195
   S-Adenosyl-L-methionine; S-Adenosylmethionine; AdoMet; SAM + Cobalt-precorrin 5B <-> S-Adenosyl-L-homocysteine; S-Adenosylhomocysteine + Cobalt-precorrin 6; Cobalt-precorrin 6A  (cytosol)
   Genes: mcj:MCON_1679

312. S-adenosyl-L-methionine:cobalt-precorrin-6B C15-methyltransferase (C12-decarboxylating), EC 2.1.1.196
   S-Adenosyl-L-methionine; S-Adenosylmethionine; AdoMet; SAM + Cobalt-dihydro-precorrin 6; Cobalt-precorrin 6B <-> CO2; Carbon dioxide + S-Adenosyl-L-homocysteine; S-Adenosylhomocysteine + Cobalt-precorrin 7  (cytosol)
   Genes: mcj:MCON_1685

313. meso-2,6-diaminoheptanedioate carboxy-lyase (L-lysine-forming), EC 4.1.1.20
   meso-2,6-Diaminoheptanedioate; meso-2,6-Diaminopimelate; meso-2,6-Diaminopimelic acid; meso-Diaminoheptanedioate <-> CO2; Carbon dioxide + L-Lysine; Lysine acid; 2,6-Diaminohexanoic acid  (cytosol)
   Genes: mcj:MCON_1770

314. L-aspartate 1-carboxy-lyase (beta-alanine-forming), EC 4.1.1.11, 4.1.1.15
   L-Aspartate; L-Aspartic acid; 2-Aminosuccinic acid; L-Asp <-> CO2; Carbon dioxide + beta-Alanine; 3-Aminopropionic acid; 3-Aminopropanoate  (cytosol)
   Genes: mcj:MCON_2882

315. L-arginine carboxy-lyase (agmatine-forming), EC 4.1.1.19
   L-Arginine; (S)-2-Amino-5-guanidinovaleric acid; L-Arg <-> CO2; Carbon dioxide + Agmatine; (4-Aminobutyl) guanidine  (cytosol)
   Genes: mcj:MCON_3166

316. L-tryptophan decarboxy-lyase, EC 4.1.1.28, 4.1.1.105
   L-Tryptophan; Tryptophan; (S)-alpha-Amino-beta-(3-indolyl)-propionic acid <-> CO2; Carbon dioxide + Tryptamine; 3-(2-Aminoethyl)indole  (cytosol)
   Genes: mcj:MCON_0966 or mcj:MCON_0966

317. L-phenylalanine carboxy-lyase (phenylethylamine-forming), EC 4.1.1.28, 4.1.1.53
   L-Phenylalanine; (S)-alpha-Amino-beta-phenylpropionic acid <-> CO2; Carbon dioxide + Phenethylamine; 2-Phenylethylamine; beta-Phenylethylamine; Phenylethylamine  (cytosol)
   Genes: mcj:MCON_0966

318. L-tyrosine carboxy-lyase (tyramine-forming), EC 4.1.1.25, 4.1.1.28
   L-Tyrosine; (S)-3-(p-Hydroxyphenyl)alanine; (S)-2-Amino-3-(p-hydroxyphenyl)propionic acid; Tyrosine <-> CO2; Carbon dioxide + Tyramine; 2-(p-Hydroxyphenyl)ethylamine  (cytosol)
   Genes: mcj:MCON_2882 or mcj:MCON_0966

319. orotidine-5'-phosphate carboxy-lyase (UMP-forming), EC 4.1.1.23
   Orotidine 5'-phosphate; Orotidylic acid <-> CO2; Carbon dioxide + UMP; Uridylic acid; Uridine monophosphate; Uridine 5'-monophosphate; 5'Uridylic acid; Uridylate  (cytosol)
   Genes: mcj:MCON_2465

320. (R,R)-tartrate carboxy-lyase (D-glycerate-forming), EC 4.1.1.73
   (R,R)-Tartaric acid; (R,R)-Tartrate; L-Tartaric acid; Tartaric acid; Tartrate; 2,3-Dihydroxybutanedioic acid; (2R,3R)-Tartaric acid; (+)-Tartaric acid <-> CO2; Carbon dioxide + D-Glycerate; Glycerate; (R)-Glycerate; Glyceric acid  (cytosol)
   Genes: mcj:MCON_1272

321. (1R,2S)-1-hydroxybutane-1,2,4-tricarboxylate:NAD+ oxidoreductase (decarboxylating), EC 1.1.1.87, 1.1.1.286
   Oxaloglutarate <-> CO2; Carbon dioxide + 2-Oxoadipate; 2-Oxoadipic acid; 2-Oxohexanedioic acid  (cytosol)
   Genes: mcj:MCON_1920

322. 3,4-dihydroxy-L-phenylalanine carboxy-lyase, EC 4.1.1.25, 4.1.1.28
   3,4-Dihydroxy-L-phenylalanine; L-Dopa; 3-Hydroxy-L-tyrosine; L-beta-(3,4-Dihydroxyphenyl)alanine; Levodopa; Dihydroxy-L-phenylalanine <-> CO2; Carbon dioxide + Dopamine; 4-(2-Aminoethyl)-1,2-benzenediol; 4-(2-Aminoethyl)benzene-1,2-diol; 3,4-Dihydroxyphenethylamine; 2-(3,4-Dihydroxyphenyl)ethylamine  (cytosol)
   Genes: mcj:MCON_2882 or mcj:MCON_0966

323. 5-hydroxy-L-tryptophan decarboxy-lyase, EC 4.1.1.28
   5-Hydroxy-L-tryptophan; Oxitriptan <-> CO2; Carbon dioxide + Serotonin; 3-(2-Aminoethyl)-1H-indol-5-ol; 5-Hydroxytryptamine; Enteramine  (cytosol)
   Genes: mcj:MCON_0966

324. (S)-2-hydroxy-2-methyl-3-oxobutanoate carboxy-lyase, EC 4.1.1.5
   (S)-2-Acetolactate; (S)-2-Hydroxy-2-methyl-3-oxobutanoate; (2S)-2-Hydroxy-2-methyl-3-oxobutanoate; (2S)-2-Hydroxy-2-methyl-3-oxobutanoic acid <-> CO2; Carbon dioxide + (R)-Acetoin; (R)-2-Acetoin; (R)-3-Hydroxy-2-butanone; (R)-Dimethylketol; (R)-3-Hydroxybutan-2-one; (3R)-3-Hydroxybutan-2-one  (cytosol)
   Genes: mcj:MCON_0316

325. N-[(R)-4'-phosphopantothenoyl]-L-cysteine carboxy-lyase, EC 4.1.1.36
   (R)-4'-Phosphopantothenoyl-L-cysteine; N-[(R)-4'-Phosphopantothenoyl]-L-cysteine <-> CO2; Carbon dioxide + Pantetheine 4'-phosphate; 4'-Phosphopantetheine; Phosphopantetheine; D-Pantetheine 4'-phosphate  (cytosol)
   Genes: mcj:MCON_3480

326. 4-carboxymuconolactone carboxy-lyase, EC 4.1.1.44
   2-Carboxy-2,5-dihydro-5-oxofuran-2-acetate; 5-Carboxy-2,5-dihydro-2-oxofuran-5-acetate; 4-Carboxymuconolactone; gamma-Carboxymuconolactone <-> CO2; Carbon dioxide + 2-Oxo-2,3-dihydrofuran-5-acetate; 3-Oxoadipate enol-lactone; 4,5-Dihydro-5-oxofuran-2-acetate; 5-Oxo-4,5-dihydrofuran-2-acetate  (cytosol)
   Genes: mcj:MCON_2549

327. 1-(2-carboxyphenylamino)-1-deoxy-D-ribulose-5-phosphate carboxy-lyase(cyclizing), EC 4.1.1.48
   1-(2-Carboxyphenylamino)-1-deoxy-D-ribulose 5-phosphate <-> H2O; Water + CO2; Carbon dioxide + Indoleglycerol phosphate; 1-C-(Indol-3-yl)glycerol 3-phosphate; (3-Indolyl)-glycerol phosphate; C1-(3-Indolyl)-glycerol 3-phosphate; (1S,2R)-1-C-(Indol-3-yl)glycerol 3-phosphate; Indole-3-glycerol phosphate  (cytosol)
   Genes: mcj:MCON_1301

328. (R)-S-lactoylglutathione hydrolase, EC 3.1.2.6
   H2O; Water + (R)-S-Lactoylglutathione; S-D-Lactoylglutathione <-> Glutathione; 5-L-Glutamyl-L-cysteinylglycine; N-(N-gamma-L-Glutamyl-L-cysteinyl)glycine; gamma-L-Glutamyl-L-cysteinyl-glycine; GSH; Reduced glutathione + (R)-Lactate; D-Lactate; D-Lactic acid; D-2-Hydroxypropanoic acid; D-2-Hydroxypropionic acid  (cytosol)
   Genes: mcj:MCON_1612 or mcj:MCON_0109 or mcj:MCON_3079

329. lactate racemase, EC 5.1.2.1
   (S)-Lactate; L-Lactate; L-Lactic acid <-> (R)-Lactate; D-Lactate; D-Lactic acid; D-2-Hydroxypropanoic acid; D-2-Hydroxypropionic acid  (cytosol)
   Genes: mcj:MCON_0092

330. dGTP triphosphohydrolase, EC 3.1.5.1
   H2O; Water + dGTP; 2'-Deoxyguanosine 5'-triphosphate; Deoxyguanosine 5'-triphosphate; Deoxyguanosine triphosphate <-> Deoxyguanosine; 2'-Deoxyguanosine + Triphosphate; Triphosphoric acid; Tripolyphosphate; Inorganic triphosphate  (cytosol)
   Genes: mcj:MCON_1311

331. 2-amino-4-hydroxy-6-(erythro-1,2,3-trihydroxypropyl) dihydropteridine triphosphate lyase, EC 4.2.3.12
   7,8-Dihydroneopterin 3'-triphosphate; 2-Amino-4-hydroxy-6-(erythro-1,2,3-trihydroxypropyl)dihydropteridine triphosphate; 6-(L-erythro-1,2-Dihydroxypropyl 3-triphosphate)-7,8-dihydropterin; 6-[(1S,2R)-1,2-Dihydroxy-3-triphosphooxypropyl]-7,8-dihydropterin <-> Triphosphate; Triphosphoric acid; Tripolyphosphate; Inorganic triphosphate + 6-Pyruvoyltetrahydropterin; 6-(1,2-Dioxopropyl)-5,6,7,8-tetrahydropterin; 6-Pyruvoyl-5,6,7,8-tetrahydropterin  (cytosol)
   Genes: mcj:MCON_1447

332. 7,8-dihydroneopterin 3'-triphosphate acetaldehyde-lyase (6-carboxy-5,6,7,8-tetrahydropterin and triphosphate-forming), EC 4.1.2.50
   H2O; Water + 7,8-Dihydroneopterin 3'-triphosphate; 2-Amino-4-hydroxy-6-(erythro-1,2,3-trihydroxypropyl)dihydropteridine triphosphate; 6-(L-erythro-1,2-Dihydroxypropyl 3-triphosphate)-7,8-dihydropterin; 6-[(1S,2R)-1,2-Dihydroxy-3-triphosphooxypropyl]-7,8-dihydropterin <-> Acetaldehyde; Ethanal + Triphosphate; Triphosphoric acid; Tripolyphosphate; Inorganic triphosphate + 6-Carboxy-5,6,7,8-tetrahydropterin; 6-Carboxytetrahydropterin  (cytosol)
   Genes: mcj:MCON_1447

333. cobalt-precorrin 5A acylhydrolase, EC 3.7.1.12
   H2O; Water + Cobalt-precorrin 5A <-> Acetaldehyde; Ethanal + Cobalt-precorrin 5B  (cytosol)
   Genes: mcj:MCON_1682

334. 6-carboxy-5,6,7,8-tetrahydropterin ammonia-lyase, EC 4.3.99.3
   6-Carboxy-5,6,7,8-tetrahydropterin; 6-Carboxytetrahydropterin <-> Ammonia; NH3 + 7-Carboxy-7-carbaguanine; 7-Carboxy-7-deazaguanine  (cytosol)
   Genes: mcj:MCON_0125

335. S-methyl-5'-thioadenosine amidohydrolase, EC 3.5.4.31
   H2O; Water + 5'-Methylthioadenosine; Methylthioadenosine; S-Methyl-5'-thioadenosine; 5-Methylthioadenosine; 5'-Deoxy-5'-(methylthio)adenosine; Thiomethyladenosine; MTA; 5'-Deoxy-5'-(methylsulfanyl)adenosine <-> Ammonia; NH3 + 5'-S-Methyl-5'-thioinosine; 5'-Deoxy-5'-methylthioinosine; S-Methyl-5'-thioinosine  (cytosol)
   Genes: mcj:MCON_2923

336. 7-carboxy-7-carbaguanine:ammonia ligase (ADP-forming), EC 6.3.4.20
   ATP; Adenosine 5'-triphosphate + Ammonia; NH3 + 7-Carboxy-7-carbaguanine; 7-Carboxy-7-deazaguanine <-> H2O; Water + ADP; Adenosine 5'-diphosphate + Orthophosphate; Phosphate; Phosphoric acid; Orthophosphoric acid + 7-Cyano-7-carbaguanine; 7-Cyano-7-deazaguanine  (cytosol)
   Genes: mcj:MCON_0533

337. creatinine amidohydrolase, EC 3.5.2.10
   H2O; Water + Creatinine; 1-Methylglycocyamidine <-> Creatine; alpha-Methylguanidino acetic acid; Methylglycocyamine  (cytosol)
   Genes: mcj:MCON_1443

338. (S)-dihydroorotate amidohydrolase, EC 3.5.2.3
   H2O; Water + (S)-Dihydroorotate; (S)-4,5-Dihydroorotate; L-Dihydroorotate; L-Dihydroorotic acid; Dihydro-L-orotic acid <-> N-Carbamoyl-L-aspartate  (cytosol)
   Genes: mcj:MCON_1192

339. N-succinyl-LL-2,6-diaminoheptanedioate amidohydrolase, EC 3.5.1.18
   H2O; Water + N-Succinyl-LL-2,6-diaminoheptanedioate; N-Succinyl-LL-2,6-diaminopimelate; N-Succinyl-L-2,6-diaminoheptanedioate; N-Succinyl-L-2,6-diaminopimelate <-> Succinate; Succinic acid; Butanedionic acid; Ethylenesuccinic acid + LL-2,6-Diaminoheptanedioate; LL-2,6-Diaminopimelate; LL-2,6-Diaminopimelic acid; (2S,6S)-2,6-Diaminoheptanedioic acid  (cytosol)
   Genes: mcj:MCON_2723

340. fumarate CoM:CoB oxidoreductase (succinate forming), EC 1.3.4.1
   Fumarate; Fumaric acid; trans-Butenedioic acid + Coenzyme M; 2-Mercaptoethanesulfonate; Reduced coenzyme M; HS-CoM; CoM + Coenzyme B; N-(7-Mercaptoheptanoyl)threonine 3-O-phosphate; N-(7-Mercaptoheptanoyl)threonine O3-phosphate; HTP; CoB <-> Succinate; Succinic acid; Butanedionic acid; Ethylenesuccinic acid + Coenzyme M 7-mercaptoheptanoylthreonine-phosphate heterodisulfide; Coenzyme M-HTP heterodisulfide; CoM-S-S-CoB; N-{7-[(2-Sulfoethyl)dithio]heptanoyl}-3-O-phospho-L-threonine  (cytosol)
   Genes: mcj:MCON_3042

341. coenzyme B:coenzyme M:methanophenazine oxidoreductase, EC 1.8.98.1
   Coenzyme M 7-mercaptoheptanoylthreonine-phosphate heterodisulfide; Coenzyme M-HTP heterodisulfide; CoM-S-S-CoB; N-{7-[(2-Sulfoethyl)dithio]heptanoyl}-3-O-phospho-L-threonine + Dihydromethanophenazine; 2-(Dihydropentaprenyloxy)-dihydrophenazine <-> Coenzyme M; 2-Mercaptoethanesulfonate; Reduced coenzyme M; HS-CoM; CoM + Coenzyme B; N-(7-Mercaptoheptanoyl)threonine 3-O-phosphate; N-(7-Mercaptoheptanoyl)threonine O3-phosphate; HTP; CoB + Methanophenazine; 2-(2,3-Dihydro-all-trans-pentaprenyloxy)phenazine; 2-(2,3-Dihydropentaprenyloxy)phenazine  (cytosol)
   Genes: mcj:MCON_3442 or mcj:MCON_3441

342. 5-methyl-5,6,7,8-tetrahydromethanopterin:2-mercaptoethanesulfonate 2-methyltransferas, EC 7.2.1.4
   2 C01330(side1) + Coenzyme M; 2-Mercaptoethanesulfonate; Reduced coenzyme M; HS-CoM; CoM + 5-Methyl-5,6,7,8-tetrahydromethanopterin; 5-Methyltetrahydromethanopterin; 5-Methyl-H4MPT; 5-Methyl-THMPT <-> 5,6,7,8-Tetrahydromethanopterin; H4MPT; THMPT; Tetrahydromethanopterin + 2 C01330(side2) + 2-(Methylthio)ethanesulfonate; Methylcoenzyme M; Methyl-CoM; 2-(Methylsulfanyl)ethane-1-sulfonate  (cytosol)
   Genes: mcj:MCON_1069 or mcj:MCON_1070 or mcj:MCON_1068 or mcj:MCON_1071 or mcj:MCON_1072 or mcj:MCON_1073 or mcj:MCON_1074 or mcj:MCON_1075 or mcj:MCON_2872 or mcj:MCON_2873

343. formylmethanofuran:5,6,7,8-tetrahydromethanopterin 5-formyltransferase, EC 2.3.1.101
   Formylmethanofuran + 5,6,7,8-Tetrahydromethanopterin; H4MPT; THMPT; Tetrahydromethanopterin <-> Methanofuran; Carbon dioxide reduction factor + 5-Formyl-5,6,7,8-tetrahydromethanopterin; 5-Formyl-H4MPT  (cytosol)
   Genes: mcj:MCON_1472

344. Name not available. KEGG ID: R08060, EC 1.2.7.12
   H2O; Water + Formylmethanofuran <-> Formate; Methanoic acid; Formic acid + Methanofuran; Carbon dioxide reduction factor  (cytosol)
   Genes: mcj:MCON_0238 or mcj:MCON_0239 or mcj:MCON_0240 or mcj:MCON_0241 or mcj:MCON_1733 or mcj:MCON_1734 or mcj:MCON_2898 or mcj:MCON_2129

345. D-ribulose 5-phosphate formate-lyase (L-3,4-dihydroxybutan-2-one 4-phosphate-forming), EC 4.1.99.12
   D-Ribulose 5-phosphate <-> Formate; Methanoic acid; Formic acid + L-3,4-Dihydroxybutan-2-one 4-phosphate; 1-Deoxy-L-glycero-tetrulose 4-phosphate; 2-Hydroxy-3-oxobutyl phosphate  (cytosol)
   Genes: mcj:MCON_1155

346. GTP 7,8-8,9-dihydrolase (cyclizing, formate-releasing, diphosphate-releasing), EC 3.5.4.39
   H2O; Water + GTP; Guanosine 5'-triphosphate <-> Diphosphate; Diphosphoric acid; Pyrophosphate; Pyrophosphoric acid; PPi + Formate; Methanoic acid; Formic acid + 7,8-Dihydroneopterin 2',3'-cyclic phosphate  (cytosol)
   Genes: mcj:MCON_3313

347. (7,8-dihydropterin-6-yl)methyl-diphosphate:4-(beta-D-ribofuranosyl)aniline-5'-phosphate 6-hydroxymethyl-7,8-dihydropterintransferase, EC 2.5.1.105
   6-Hydroxymethyl-7,8-dihydropterin diphosphate; (7,8-Dihydropterin-6-yl)methyl diphosphate; 2-Amino-7,8-dihydro-4-hydroxy-6-(diphosphooxymethyl)pteridine; 2-Amino-4-hydroxy-6-hydroxymethyl-7,8-dihydropteridine diphosphate; 7,8-Dihydropterin pyrophosphate + 4-(beta-D-Ribofuranosyl)aniline 5'-phosphate <-> Diphosphate; Diphosphoric acid; Pyrophosphate; Pyrophosphoric acid; PPi + N-[(7,8-Dihydropterin-6-yl)methyl]-4-(beta-D-ribofuranosyl)aniline 5'-phosphate  (cytosol)
   Genes: mcj:MCON_0701

348. ATP:L-threonyl,bicarbonate adenylyltransferase, EC 2.7.7.87
   ATP; Adenosine 5'-triphosphate + H+; Hydron + L-Threonine; 2-Amino-3-hydroxybutyric acid + HCO3-; Hydrogencarbonate; Bicarbonate; Hydrogen carbonate; Acid carbonate <-> H2O; Water + Diphosphate; Diphosphoric acid; Pyrophosphate; Pyrophosphoric acid; PPi + L-Threonylcarbamoyladenylate; L-Threonylcarbamoyl-AMP; TC-AMP  (cytosol)
   Genes: mcj:MCON_0585

349. 3-dehydroquinate hydro-lyase, EC 4.2.1.10
   3-Dehydroquinate; 3-Dehydroquinic acid; 5-Dehydroquinate; 5-Dehydroquinic acid <-> H2O; Water + 3-Dehydroshikimate  (cytosol)
   Genes: mcj:MCON_1240

350. hydroxymethylbilane hydro-lyase(cyclizing), EC 4.2.1.75
   Hydroxymethylbilane <-> H2O; Water + Uroporphyrinogen III  (cytosol)
   Genes: mcj:MCON_0901

351. (R)-2-hydroxybutane-1,2,4-tricarboxylate hydro-lyase, EC 4.2.1.114, 4.2.1.-
   (R)-2-Hydroxybutane-1,2,4-tricarboxylate; Homocitrate; Homocitric acid; 3-Hydroxy-3-carboxyadipic acid; (R)-2-Hydroxy-1,2,4-butanetricarboxylic acid <-> H2O; Water + (Z)-But-1-ene-1,2,4-tricarboxylate; Homo-cis-aconitate; cis-Homoaconitate; (Z)-1,2,4-But-1-enetricarboxylic acid; (1Z)-But-1-ene-1,2,4-tricarboxylic acid  (cytosol)
   Genes: mcj:MCON_0444 or mcj:MCON_1922

352. D-erythro-1-(imidazol-4-yl)glycerol 3-phosphate hydro-lyase, EC 4.2.1.19
   D-erythro-1-(Imidazol-4-yl)glycerol 3-phosphate; D-erythro-Imidazole-glycerol 3-phosphate; D-erythro-Imidazole-glycerol phosphate <-> H2O; Water + 3-(Imidazol-4-yl)-2-oxopropyl phosphate; Imidazole-acetol phosphate  (cytosol)
   Genes: mcj:MCON_0300 or mcj:MCON_0505

353. (R)-2-methylmalate hydro-lyase (2-methylmaleate-forming), EC 4.2.1.35
   (R)-2-Methylmalate; (R)-2-Methylmalic acid; (R)-Citramalate; (R)-Citramalic acid; (R)-alpha-Hydroxypyrotartaric acid; D-Citramalate; D-Citramalic acid; D-alpha-Hydroxypyrotartaric acid; (2R)-2-Hydroxy-2-methylbutanedioate <-> H2O; Water + 2-Methylmaleate; Citraconate; Citraconic acid; Methylmaleic acid  (cytosol)
   Genes: mcj:MCON_1320 or mcj:MCON_1271

354. 2-methylmaleate hydratase;; D-erythro-3-methylmalate hydro-lyase (2-methylmaleate-forming), EC 4.2.1.35
   H2O; Water + 2-Methylmaleate; Citraconate; Citraconic acid; Methylmaleic acid <-> D-erythro-3-Methylmalate; (2R,3S)-3-Methylmalate  (cytosol)
   Genes: mcj:MCON_1320 or mcj:MCON_1271

355. 2-isopropylmalate hydro-lyase, EC 4.2.1.33
   alpha-Isopropylmalate; (2S)-2-Isopropylmalate; (2S)-2-Hydroxy-2-isopropylsuccinic acid; 2-Isopropylmalic acid; 3-Carboxy-3-hydroxy-4-methylpentanoate; 3-Carboxy-3-hydroxyisocaproate; (2S)-2-Isopropylmalic acid <-> H2O; Water + 2-Isopropylmaleate; beta-Isopropylmaleate  (cytosol)
   Genes: mcj:MCON_1320 or mcj:MCON_1271

356. 3-isopropylmalate hydro-lyase, EC 4.2.1.33
   (2R,3S)-3-Isopropylmalate; 3-Isopropylmalate; 3-Carboxy-2-hydroxy-4-methylpentanoate; 2-D-threo-Hydroxy-3-carboxy-isocaproate <-> H2O; Water + 2-Isopropylmaleate; beta-Isopropylmaleate  (cytosol)
   Genes: mcj:MCON_1320 or mcj:MCON_1271

357. 1-(5-phospho-D-ribosyl)-AMP 1,6-hydrolase, EC 3.5.4.19
   H2O; Water + Phosphoribosyl-AMP; N1-(5-Phospho-D-ribosyl)-AMP; 1-(5-Phosphoribosyl)-AMP; 1-(5-Phospho-beta-D-ribosyl)-AMP <-> 5-(5-Phospho-D-ribosylaminoformimino)-1-(5-phosphoribosyl)-imidazole-4-carboxamide; N-(5'-Phospho-D-ribosylformimino)-5-amino-1-(5''-phospho-D-ribosyl)-4-imidazolecarboxamide; N-(5'-Phosphoribosylformimino)-5-amino-1-(5''-phosphoribosyl)-4-imidazolecarboxamide; Phosphoribosyl-formimino-AICAR-phosphate; 1-(5-Phosphoribosyl)-5-[(5-phosphoribosylamino)methylideneamino]imidazole-4-carboxamide; 1-(5-Phospho-beta-D-ribosyl)-5-[(5-phospho-beta-D-ribosylamino)methylideneamino]imidazole-4-carboxamide  (cytosol)
   Genes: mcj:MCON_1969

358. N-(5'-phospho-D-ribosylformimino)-5-amino-1- (5''-phospho-D-ribosyl)-4-imidazolecarboxamide ketol-isomerase;; 1-(5-phospho-beta-D-ribosyl)-5-[(5-phospho-beta-D-ribosylamino)methylideneamino]imidazole-4-carboxamide aldose-ketose-isomerase, EC 5.3.1.16
   5-(5-Phospho-D-ribosylaminoformimino)-1-(5-phosphoribosyl)-imidazole-4-carboxamide; N-(5'-Phospho-D-ribosylformimino)-5-amino-1-(5''-phospho-D-ribosyl)-4-imidazolecarboxamide; N-(5'-Phosphoribosylformimino)-5-amino-1-(5''-phosphoribosyl)-4-imidazolecarboxamide; Phosphoribosyl-formimino-AICAR-phosphate; 1-(5-Phosphoribosyl)-5-[(5-phosphoribosylamino)methylideneamino]imidazole-4-carboxamide; 1-(5-Phospho-beta-D-ribosyl)-5-[(5-phospho-beta-D-ribosylamino)methylideneamino]imidazole-4-carboxamide <-> N-(5'-Phospho-D-1'-ribulosylformimino)-5-amino-1-(5''-phospho-D-ribosyl)-4-imidazolecarboxamide; 5-[(5-Phospho-1-deoxyribulos-1-ylamino)methylideneamino]-1-(5-phosphoribosyl)imidazole-4-carboxamide; Phosphoribulosyl-formimino-AICAR-phosphate; 5-[(5-Phospho-1-deoxy-D-ribulos-1-ylamino)methylideneamino]-1-(5-phospho-beta-D-ribosyl)imidazole-4-carboxamide  (cytosol)
   Genes: mcj:MCON_0301 or mcj:MCON_2256

359. 5-[(5-phospho-1-deoxy-D-ribulos-1-ylamino)methylideneamino]-1-(5-phospho-beta-D-ribosyl)imidazole-4-carboxamide D-erythro-1-(imidazol-4-yl)glycerol 3-phosphate-lyase (L-glutamine-hydrolysing; 5-amino-1-(5-phospho-beta-D-ribosyl)imidazole-4-carboxamide-forming), EC 4.3.2.10
   L-Glutamine; L-2-Aminoglutaramic acid + N-(5'-Phospho-D-1'-ribulosylformimino)-5-amino-1-(5''-phospho-D-ribosyl)-4-imidazolecarboxamide; 5-[(5-Phospho-1-deoxyribulos-1-ylamino)methylideneamino]-1-(5-phosphoribosyl)imidazole-4-carboxamide; Phosphoribulosyl-formimino-AICAR-phosphate; 5-[(5-Phospho-1-deoxy-D-ribulos-1-ylamino)methylideneamino]-1-(5-phospho-beta-D-ribosyl)imidazole-4-carboxamide <-> L-Glutamate; L-Glutamic acid; L-Glutaminic acid; Glutamate + D-erythro-1-(Imidazol-4-yl)glycerol 3-phosphate; D-erythro-Imidazole-glycerol 3-phosphate; D-erythro-Imidazole-glycerol phosphate + 1-(5'-Phosphoribosyl)-5-amino-4-imidazolecarboxamide; 5'-Phosphoribosyl-5-amino-4-imidazolecarboxamide; 5'-Phospho-ribosyl-5-amino-4-imidazole carboxamide; AICAR; 5-Aminoimidazole-4-carboxamide ribotide; 5-Phosphoribosyl-4-carbamoyl-5-aminoimidazole; 5-Amino-1-(5-phospho-D-ribosyl)imidazole-4-carboxamide; 5-Amino-1-(5-phospho-beta-D-ribosyl)imidazole-4-carboxamide  (cytosol)
   Genes: mcj:MCON_0619 or mcj:MCON_3300 or mcj:MCON_3301

360. L-aspartate:2-oxoglutarate aminotransferase, EC 2.6.1.1
   2-Oxoglutarate; Oxoglutaric acid; 2-Ketoglutaric acid; alpha-Ketoglutaric acid + L-Aspartate; L-Aspartic acid; 2-Aminosuccinic acid; L-Asp <-> L-Glutamate; L-Glutamic acid; L-Glutaminic acid; Glutamate + Oxaloacetate; Oxalacetic acid; Oxaloacetic acid; 2-Oxobutanedioic acid; 2-Oxosuccinic acid; keto-Oxaloacetate  (cytosol)
   Genes: mcj:MCON_3113 or mcj:MCON_2775 or mcj:MCON_2296

361. L-phenylalanine:2-oxoglutarate aminotransferase, EC 2.6.1.1, 2.6.1.5, 2.6.1.9, 2.6.1.57
   2-Oxoglutarate; Oxoglutaric acid; 2-Ketoglutaric acid; alpha-Ketoglutaric acid + L-Phenylalanine; (S)-alpha-Amino-beta-phenylpropionic acid <-> L-Glutamate; L-Glutamic acid; L-Glutaminic acid; Glutamate + Phenylpyruvate; Phenylpyruvic acid; alpha-Ketohydrocinnamic acid; keto-Phenylpyruvate; 3-Phenyl-2-oxopropanoate; 2-Oxo-3-phenylpropanoate  (cytosol)
   Genes: mcj:MCON_1614 or mcj:MCON_3113 or mcj:MCON_2775 or mcj:MCON_2296

362. L-tyrosine:2-oxoglutarate aminotransferase, EC 2.6.1.1, 2.6.1.5, 2.6.1.9, 2.6.1.57
   2-Oxoglutarate; Oxoglutaric acid; 2-Ketoglutaric acid; alpha-Ketoglutaric acid + L-Tyrosine; (S)-3-(p-Hydroxyphenyl)alanine; (S)-2-Amino-3-(p-hydroxyphenyl)propionic acid; Tyrosine <-> L-Glutamate; L-Glutamic acid; L-Glutaminic acid; Glutamate + 3-(4-Hydroxyphenyl)pyruvate; 4-Hydroxyphenylpyruvate; p-Hydroxyphenylpyruvic acid  (cytosol)
   Genes: mcj:MCON_1614 or mcj:MCON_3113 or mcj:MCON_2775 or mcj:MCON_2296

363. L-glutamine:D-fructose-6-phosphate isomerase (deaminating);; L-glutamine:D-fructose-6-phosphate aminotransferase (hexose isomerizing), EC 2.6.1.16
   L-Glutamine; L-2-Aminoglutaramic acid + D-Fructose 6-phosphate; D-Fructose 6-phosphoric acid; Neuberg ester <-> L-Glutamate; L-Glutamic acid; L-Glutaminic acid; Glutamate + D-Glucosamine 6-phosphate; D-Glucosamine phosphate  (cytosol)
   Genes: mcj:MCON_2582

364. L-cysteine:2-oxoglutarate aminotransferase, EC 2.6.1.1, 2.6.1.3
   2-Oxoglutarate; Oxoglutaric acid; 2-Ketoglutaric acid; alpha-Ketoglutaric acid + L-Cysteine; L-2-Amino-3-mercaptopropionic acid <-> L-Glutamate; L-Glutamic acid; L-Glutaminic acid; Glutamate + Mercaptopyruvate; 2-Oxo-3-sulfanylpropanoate; 3-Mercaptopyruvic acid; 3-Mercaptopyruvate  (cytosol)
   Genes: mcj:MCON_3113 or mcj:MCON_2775 or mcj:MCON_2296

365. L-leucine:2-oxoglutarate aminotransferase, EC 2.6.1.6, 2.6.1.42, 2.6.1.67
   2-Oxoglutarate; Oxoglutaric acid; 2-Ketoglutaric acid; alpha-Ketoglutaric acid + L-Leucine; 2-Amino-4-methylvaleric acid; (2S)-alpha-2-Amino-4-methylvaleric acid; (2S)-alpha-Leucine <-> L-Glutamate; L-Glutamic acid; L-Glutaminic acid; Glutamate + 4-Methyl-2-oxopentanoate; 2-Oxoisocaproate; alpha-Ketoisocaproate  (cytosol)
   Genes: mcj:MCON_2293

366. L-valine:2-oxoglutarate aminotransferase, EC 2.6.1.6, 2.6.1.42
   2-Oxoglutarate; Oxoglutaric acid; 2-Ketoglutaric acid; alpha-Ketoglutaric acid + L-Valine; 2-Amino-3-methylbutyric acid <-> L-Glutamate; L-Glutamic acid; L-Glutaminic acid; Glutamate + 3-Methyl-2-oxobutanoic acid; 3-Methyl-2-oxobutyric acid; 3-Methyl-2-oxobutanoate; 2-Oxo-3-methylbutanoate; 2-Oxoisovalerate; 2-Oxoisopentanoate; alpha-Ketovaline; 2-Ketovaline; 2-Keto-3-methylbutyric acid; alpha-Ketoisovalerate  (cytosol)
   Genes: mcj:MCON_2293

367. L-isoleucine:2-oxoglutarate aminotransferase, EC 2.6.1.42
   2-Oxoglutarate; Oxoglutaric acid; 2-Ketoglutaric acid; alpha-Ketoglutaric acid + L-Isoleucine; 2-Amino-3-methylvaleric acid <-> L-Glutamate; L-Glutamic acid; L-Glutaminic acid; Glutamate + (S)-3-Methyl-2-oxopentanoic acid; (S)-3-Methyl-2-oxopentanoate; (3S)-3-Methyl-2-oxopentanoic acid; (3S)-3-Methyl-2-oxopentanoate  (cytosol)
   Genes: mcj:MCON_2293

368. N2-acetyl-L-ornithine:L-glutamate N-acetyltransferase, EC 2.3.1.35
   L-Glutamate; L-Glutamic acid; L-Glutaminic acid; Glutamate + N-Acetylornithine; N2-Acetyl-L-ornithine <-> L-Ornithine; (S)-2,5-Diaminovaleric acid; (S)-2,5-Diaminopentanoic acid; (S)-2,5-Diaminopentanoate + N-Acetyl-L-glutamate; N-Acetyl-L-glutamic acid  (cytosol)
   Genes: mcj:MCON_1455

369. N2-acetyl-L-ornithine:2-oxoglutarate aminotransferase, EC 2.6.1.11
   2-Oxoglutarate; Oxoglutaric acid; 2-Ketoglutaric acid; alpha-Ketoglutaric acid + N-Acetylornithine; N2-Acetyl-L-ornithine <-> L-Glutamate; L-Glutamic acid; L-Glutaminic acid; Glutamate + N-Acetyl-L-glutamate 5-semialdehyde; 2-Acetamido-5-oxopentanoate  (cytosol)
   Genes: mcj:MCON_1613

Subsystem: No match